Glycerophospholipid metabolism in Faecalibacterium cf ERR1022328 (part 2 of 2)
Subsystem of AGORA2 Faecalibacterium cf ERR1022328, a genome-scale metabolic model of Faecalibacterium cf ERR1022328, version 2.01. It holds 145 reactions and 18 genes.

76. anteisoheptadecanoyl-1-acylglycerol-3-phosphate O-acyltransferase (ACOAAGPATAI17), EC 2.3.1.51
   1-anteisoheptadecanoyl-sn-glycerol 3-phosphate (14-methyl-hexadecanoyl, anteiso-C17) + fa12coa,Anteiso-C17:0 CoA Anteisoheptadecanoyl-CoA => Coenzyme A + 1,2-dianteisoheptadecanoyl-sn-glycerol 3-phosphate (14-methyl-hexadecanoyl, anteiso-C17)  (cytosol)
   Genes: ERR1022328.contigs.RAST.CDS.985 or ERR1022328.contigs.RAST.CDS.1913

77. anteisoheptadecanoyl-phosphatidate cytidylyltransferase (DASYNAI17), EC 2.7.7.41
   CTP + proton + 1,2-dianteisoheptadecanoyl-sn-glycerol 3-phosphate (14-methyl-hexadecanoyl, anteiso-C17) => CDP-1,2-dianteisoheptadecanoylglycerol (14-methyl-hexadecanoyl, anteiso-C17) + Diphosphate  (cytosol)
   Genes: ERR1022328.contigs.RAST.CDS.1576

78. anteisoheptadecanoyl-CDPdiacylglycerolsn-glycerol-3-phosphate 3-phosphatidyltransferase (PGSAAI17), EC 2.7.8.5
   CDP-1,2-dianteisoheptadecanoylglycerol (14-methyl-hexadecanoyl, anteiso-C17) + Glycerol 3-phosphate => CMP + proton + Phosphatidylglycerophosphate (14-methyl-hexadecanoyl, anteiso-C17)  (cytosol)
   Genes: ERR1022328.contigs.RAST.CDS.2136 or ERR1022328.contigs.RAST.CDS.230

79. anteisoheptadecanoyl-Phosphatidylglycerophosphate phosphohydrolase (PGPPAI17), EC 3.1.3.27
   Water + Phosphatidylglycerophosphate (14-methyl-hexadecanoyl, anteiso-C17) => Phosphatidylglycerol (14-methyl-hexadecanoyl, anteiso-C17) + hydrogenphosphate  (cytosol)
   Genes: ERR1022328.contigs.RAST.CDS.1036

80. anteisoheptadecanoyl-CDPdiacylglycerol-serine O-phosphatidyltransferase (PSSAAI17), EC 2.7.8.8
   CDP-1,2-dianteisoheptadecanoylglycerol (14-methyl-hexadecanoyl, anteiso-C17) + L-serine => CMP + proton + Phosphatidylserine (14-methyl-hexadecanoyl, anteiso-C17)  (cytosol)

81. anteisoheptadecanoyl-phosphatidylserine decarboxylase (PSDAI17), EC 4.1.1.65
   proton + Phosphatidylserine (14-methyl-hexadecanoyl, anteiso-C17) => Carbon dioxide + Phosphatidylethanolamine (14-methyl-hexadecanoyl, anteiso-C17)  (cytosol)

82. isotetradecanoyl-glycerol-3-phosphate O-acyltransferase (G3PATI14), EC 2.3.1.15
   Glycerol 3-phosphate + proton + fa1coa,Iso-C14:0 CoA Isotetradecanoyl-CoA => 1-isotetradecanoyl-sn-glycerol 3-phosphate (12-methyl-tridecanoyl, iso-C14) + Coenzyme A  (cytosol)
   Genes: ERR1022328.contigs.RAST.CDS.1491 and ERR1022328.contigs.RAST.CDS.1443

83. isotetradecanoyl-1-acylglycerol-3-phosphate O-acyltransferase (ACOAAGPATI14), EC 2.3.1.51
   1-isotetradecanoyl-sn-glycerol 3-phosphate (12-methyl-tridecanoyl, iso-C14) + fa1coa,Iso-C14:0 CoA Isotetradecanoyl-CoA => Coenzyme A + proton + 1,2-diisotetradecanoyl-sn-glycerol 3-phosphate (12-methyl-tridecanoyl, iso-C14)  (cytosol)
   Genes: ERR1022328.contigs.RAST.CDS.985 or ERR1022328.contigs.RAST.CDS.1913

84. isotetradecanoyl-phosphatidate cytidylyltransferase (DASYNI14), EC 2.7.7.41
   CTP + proton + 1,2-diisotetradecanoyl-sn-glycerol 3-phosphate (12-methyl-tridecanoyl, iso-C14) => CDP-1,2-diisotetradecanoylglycerol (12-methyl-tridecanoyl, iso-C14) + Diphosphate  (cytosol)
   Genes: ERR1022328.contigs.RAST.CDS.1576

85. isotetradecanoyl-CDPdiacylglycerolsn-glycerol-3-phosphate 3-phosphatidyltransferase (PGSAI14), EC 2.7.8.5
   CDP-1,2-diisotetradecanoylglycerol (12-methyl-tridecanoyl, iso-C14) + Glycerol 3-phosphate => CMP + proton + Phosphatidylglycerophosphate (12-methyltridecanoyl, iso-C14)  (cytosol)
   Genes: ERR1022328.contigs.RAST.CDS.230 or ERR1022328.contigs.RAST.CDS.2136

86. isotetradecanoyl-Phosphatidylglycerophosphate phosphohydrolase (PGPPI14), EC 3.1.3.27
   Water + Phosphatidylglycerophosphate (12-methyltridecanoyl, iso-C14) => Phosphatidylglycerol (12-methyltridecanoyl, iso-C14) + hydrogenphosphate  (cytosol)
   Genes: ERR1022328.contigs.RAST.CDS.1036

87. isopentadecanoyl-glycerol-3-phosphate O-acyltransferase (G3PATI15), EC 2.3.1.15
   Glycerol 3-phosphate + proton + fa3coa,Iso-C15:0 CoA Isopentadecanoyl-CoA => 1-isopentadecanoyl-sn-glycerol 3-phosphate (13-methyl-tetradecanoyl, iso-C15) + Coenzyme A  (cytosol)
   Genes: ERR1022328.contigs.RAST.CDS.1491 and ERR1022328.contigs.RAST.CDS.1443

88. isopentadecanoyl-1-acylglycerol-3-phosphate O-acyltransferase (ACOAAGPATI15), EC 2.3.1.51
   1-isopentadecanoyl-sn-glycerol 3-phosphate (13-methyl-tetradecanoyl, iso-C15) + fa3coa,Iso-C15:0 CoA Isopentadecanoyl-CoA => Coenzyme A + proton + 1,2-diisopentadecanoyl-sn-glycerol 3-phosphate (13-methyl-tetradecanoyl, iso-C15)  (cytosol)
   Genes: ERR1022328.contigs.RAST.CDS.985 or ERR1022328.contigs.RAST.CDS.1913

89. isopentadecanoyl-phosphatidate cytidylyltransferase (DASYNI15), EC 2.7.7.41
   CTP + proton + 1,2-diisopentadecanoyl-sn-glycerol 3-phosphate (13-methyl-tetradecanoyl, iso-C15) => CDP-1,2-diisopentadecanoylglycerol (13-methyl-tetradecanoyl, iso-C15) + Diphosphate  (cytosol)
   Genes: ERR1022328.contigs.RAST.CDS.1576

90. isopentadecanoyl-CDPdiacylglycerolsn-glycerol-3-phosphate 3-phosphatidyltransferase (PGSAI15), EC 2.7.8.5
   CDP-1,2-diisopentadecanoylglycerol (13-methyl-tetradecanoyl, iso-C15) + Glycerol 3-phosphate => CMP + proton + Phosphatidylglycerophosphate (13-methyltetradecanoyl, iso-C15)  (cytosol)
   Genes: ERR1022328.contigs.RAST.CDS.230 or ERR1022328.contigs.RAST.CDS.2136

91. isopentadecanoyl-Phosphatidylglycerophosphate phosphohydrolase (PGPPI15), EC 3.1.3.27
   Water + Phosphatidylglycerophosphate (13-methyltetradecanoyl, iso-C15) => Phosphatidylglycerol (13-methyltetradecanoyl, iso-C15) + hydrogenphosphate  (cytosol)
   Genes: ERR1022328.contigs.RAST.CDS.1036

92. isohexadecanoyl-glycerol-3-phosphate O-acyltransferase (G3PATI16), EC 2.3.1.15
   Glycerol 3-phosphate + proton + fa6coa,Iso-C16:0 CoA Isohexadecanoyl-CoA => 1-isohexadecanoyl-sn-glycerol 3-phosphate (14-methyl-pentadecanoyl, iso-C16) + Coenzyme A  (cytosol)
   Genes: ERR1022328.contigs.RAST.CDS.1491 and ERR1022328.contigs.RAST.CDS.1443

93. isohexadecanoyl-1-acylglycerol-3-phosphate O-acyltransferase (ACOAAGPATI16), EC 2.3.1.51
   1-isohexadecanoyl-sn-glycerol 3-phosphate (14-methyl-pentadecanoyl, iso-C16) + fa6coa,Iso-C16:0 CoA Isohexadecanoyl-CoA => Coenzyme A + proton + 1,2-diisohexadecanoyl-sn-glycerol 3-phosphate (14-methyl-pentadecanoyl, iso-C16)  (cytosol)
   Genes: ERR1022328.contigs.RAST.CDS.985 or ERR1022328.contigs.RAST.CDS.1913

94. isohexadecanoyl-phosphatidate cytidylyltransferase (DASYNI16), EC 2.7.7.41
   CTP + proton + 1,2-diisohexadecanoyl-sn-glycerol 3-phosphate (14-methyl-pentadecanoyl, iso-C16) => CDP-1,2-diisohexadecanoylglycerol (14-methyl-pentadecanoyl, iso-C16) + Diphosphate  (cytosol)
   Genes: ERR1022328.contigs.RAST.CDS.1576

95. isohexadecanoyl-CDPdiacylglycerolsn-glycerol-3-phosphate 3-phosphatidyltransferase (PGSAI16), EC 2.7.8.5
   CDP-1,2-diisohexadecanoylglycerol (14-methyl-pentadecanoyl, iso-C16) + Glycerol 3-phosphate => CMP + proton + Phosphatidylglycerophosphate (14-methylpentadecanoyl, iso-C16)  (cytosol)
   Genes: ERR1022328.contigs.RAST.CDS.2136 or ERR1022328.contigs.RAST.CDS.230

96. isohexadecanoyl-Phosphatidylglycerophosphate phosphohydrolase (PGPPI16), EC 3.1.3.27
   Water + Phosphatidylglycerophosphate (14-methylpentadecanoyl, iso-C16) => Phosphatidylglycerol (14-methylpentadecanoyl, iso-C16) + hydrogenphosphate  (cytosol)
   Genes: ERR1022328.contigs.RAST.CDS.1036

97. isoheptadecanoyl-glycerol-3-phosphate O-acyltransferase (G3PATI17), EC 2.3.1.15
   Glycerol 3-phosphate + fa11coa, Iso-C17:0 CoA Isoheptadecanoyl-CoA => 1-isoheptadecanoyl-sn-glycerol 3-phosphate (15-methyl-hexadecanoyl, iso-C17) + Coenzyme A  (cytosol)
   Genes: ERR1022328.contigs.RAST.CDS.1491 and ERR1022328.contigs.RAST.CDS.1443

98. isoheptadecanoyl-1-acylglycerol-3-phosphate O-acyltransferase (ACOAAGPATI17), EC 2.3.1.51
   1-isoheptadecanoyl-sn-glycerol 3-phosphate (15-methyl-hexadecanoyl, iso-C17) + fa11coa, Iso-C17:0 CoA Isoheptadecanoyl-CoA => Coenzyme A + 1,2-diisoheptadecanoyl-sn-glycerol 3-phosphate (15-methyl-hexadecanoyl, iso-C17)  (cytosol)
   Genes: ERR1022328.contigs.RAST.CDS.1913 or ERR1022328.contigs.RAST.CDS.985

99. isoheptadecanoyl-phosphatidate cytidylyltransferase (DASYNI17), EC 2.7.7.41
   CTP + proton + 1,2-diisoheptadecanoyl-sn-glycerol 3-phosphate (15-methyl-hexadecanoyl, iso-C17) => CDP-1,2-diisoheptadecanoylglycerol (15-methyl-hexadecanoyl, iso-C17) + Diphosphate  (cytosol)
   Genes: ERR1022328.contigs.RAST.CDS.1576

100. isoheptadecanoyl-CDPdiacylglycerolsn-glycerol-3-phosphate 3-phosphatidyltransferase (PGSAI17), EC 2.7.8.5
   CDP-1,2-diisoheptadecanoylglycerol (15-methyl-hexadecanoyl, iso-C17) + Glycerol 3-phosphate => CMP + proton + Phosphatidylglycerophosphate (15-methyl-hexadecanoyl, iso-C17)  (cytosol)
   Genes: ERR1022328.contigs.RAST.CDS.230 or ERR1022328.contigs.RAST.CDS.2136

101. isoheptadecanoyl-Phosphatidylglycerophosphate phosphohydrolase (PGPPI17), EC 3.1.3.27
   Water + Phosphatidylglycerophosphate (15-methyl-hexadecanoyl, iso-C17) => Phosphatidylglycerol (15-methyl-hexadecanoyl, iso-C17) + hydrogenphosphate  (cytosol)
   Genes: ERR1022328.contigs.RAST.CDS.1036

102. isoheptadecanoyl-CDPdiacylglycerol-serine O-phosphatidyltransferase (PSSAI17), EC 2.7.8.8
   CDP-1,2-diisoheptadecanoylglycerol (15-methyl-hexadecanoyl, iso-C17) + L-serine => CMP + proton + Phosphatidylserine (15-methyl-hexadecanoyl, iso-C17)  (cytosol)

103. isoheptadecanoyl-phosphatidylserine decarboxylase (PSDI17), EC 4.1.1.65
   proton + Phosphatidylserine (15-methyl-hexadecanoyl, iso-C17) => Carbon dioxide + Phosphatidylethanolamine (15-methyl-hexadecanoyl, iso-C17)  (cytosol)

104. glycerol-3-phosphate cytidylyltransferase (G3PCT), EC 2.7.7.39
   CTP + Glycerol 3-phosphate + proton => CDPglycerol + Diphosphate  (cytosol)

105. Glycerol-3-Phosphate Dehydrogenase (NAD) (G3PD1), EC 1.1.1.94
   Glycerol 3-phosphate + Nicotinamide adenine dinucleotide <=> Dihydroxyacetone phosphate + proton + Nicotinamide adenine dinucleotide - reduced  (cytosol)
   Genes: ERR1022328.contigs.RAST.CDS.1009

106. Alkaline Phosphatase (ALKP), EC 3.1.3.1
   Dihydroxyacetone phosphate + Water => glycerone + hydrogenphosphate  (cytosol)
   Genes: ERR1022328.contigs.RAST.CDS.904

107. glycerol-3-phosphate dehydrogenase (NADP) (G3PD2), EC 1.1.1.94
   Glycerol 3-phosphate + Nicotinamide adenine dinucleotide phosphate => Dihydroxyacetone phosphate + proton + Nicotinamide adenine dinucleotide phosphate - reduced  (cytosol)
   Genes: ERR1022328.contigs.RAST.CDS.1009

108. Glycerophosphodiester Phosphodiesterase (Glycerophosphocholine) (GPDDA1), EC 3.1.4.2, 3.1.4.46
   sn-Glycero-3-phosphocholine + Water => Choline + Glycerol 3-phosphate + proton  (cytosol)
   Genes: ERR1022328.contigs.RAST.CDS.917 or ERR1022328.contigs.RAST.CDS.2615

109. Lysophospholipase L1 (2-acylglycerophosphoethanolamine, n-C12:0) (LPLIPAL1E120), EC 3.1.1.5
   1-Acyl-sn-glycero-3-phosphoethanolamine (n-C12:0) + Water => laurate + sn-Glycero-3-phosphoethanolamine + proton  (cytosol)
   Genes: ERR1022328.contigs.RAST.CDS.842

110. Glycerophosphodiester phosphodiesterase (Glycerophosphoethanolamine) (GPDDA2), EC 3.1.4.46
   sn-Glycero-3-phosphoethanolamine + Water => Ethanolamine + Glycerol 3-phosphate + proton  (cytosol)
   Genes: ERR1022328.contigs.RAST.CDS.2615 or ERR1022328.contigs.RAST.CDS.917

111. Lysophospholipase L1 (2-acylglycerophosphoethanolamine, n-C14:0) (LPLIPAL1E140), EC 3.1.1.5
   1-Acyl-sn-glycero-3-phosphoethanolamine (n-C14:0) + Water => sn-Glycero-3-phosphoethanolamine + proton + tetradecanoate (n-C14:0)  (cytosol)
   Genes: ERR1022328.contigs.RAST.CDS.842

112. Lysophospholipase L1 (2-acylglycerophosphoethanolamine, n-C14:1) (LPLIPAL1E141), EC 3.1.1.5
   1-Acyl-sn-glycero-3-phosphoethanolamine (n-C14:1) + Water => sn-Glycero-3-phosphoethanolamine + proton + tetradecenoate (n-C14:1)  (cytosol)
   Genes: ERR1022328.contigs.RAST.CDS.842

113. Lysophospholipase L1 (2-acylglycerophosphoethanolamine, n-C16:0) (LPLIPAL1E160), EC 3.1.1.5
   1-Acyl-sn-glycero-3-phosphoethanolamine (n-C16:0) + Water => sn-Glycero-3-phosphoethanolamine + proton + Hexadecanoate (n-C16:0)  (cytosol)
   Genes: ERR1022328.contigs.RAST.CDS.842

114. Lysophospholipase L1 (2-acylglycerophosphoethanolamine, n-C16:1) (LPLIPAL1E161), EC 3.1.1.5
   1-Acyl-sn-glycero-3-phosphoethanolamine (n-C16:1) + Water => sn-Glycero-3-phosphoethanolamine + proton + Hexadecenoate (n-C16:1)  (cytosol)
   Genes: ERR1022328.contigs.RAST.CDS.842

115. Lysophospholipase L1 (2-acylglycerophosphoethanolamine, n-C18:0) (LPLIPAL1E180), EC 3.1.1.5
   1-Acyl-sn-glycero-3-phosphoethanolamine (n-C18:0) + Water => sn-Glycero-3-phosphoethanolamine + proton + octadecanoate (n-C18:0)  (cytosol)
   Genes: ERR1022328.contigs.RAST.CDS.842

116. Lysophospholipase L1 (2-acylglycerophosphoethanolamine, n-C18:1) (LPLIPAL1E181), EC 3.1.1.5
   1-Acyl-sn-glycero-3-phosphoethanolamine (n-C18:1) + Water => sn-Glycero-3-phosphoethanolamine + proton + octadecenoate (n-C18:1)  (cytosol)
   Genes: ERR1022328.contigs.RAST.CDS.842

117. Lysophospholipase L1 (2-acylglycerophosphoglycerol, n-C12:0) (LPLIPAL1G120), EC 3.1.1.5
   1-Acyl-sn-glycero-3-phosphoglycerol (n-C12:0) + Water => laurate + Glycerophosphoglycerol + proton  (cytosol)
   Genes: ERR1022328.contigs.RAST.CDS.842

118. Glycerophosphodiester phosphodiesterase (Glycerophosphoglycerol) (GPDDA4), EC 3.1.4.46
   Glycerophosphoglycerol + Water => Glycerol 3-phosphate + Glycerol + proton  (cytosol)
   Genes: ERR1022328.contigs.RAST.CDS.2615 or ERR1022328.contigs.RAST.CDS.917

119. Lysophospholipase L1 (2-acylglycerophosphoglycerol, n-C14:0) (LPLIPAL1G140), EC 3.1.1.5
   1-Acyl-sn-glycero-3-phosphoglycerol (n-C14:0) + Water => Glycerophosphoglycerol + proton + tetradecanoate (n-C14:0)  (cytosol)
   Genes: ERR1022328.contigs.RAST.CDS.842

120. Lysophospholipase L1 (2-acylglycerophosphoglycerol, n-C14:1) (LPLIPAL1G141), EC 3.1.1.5
   1-Acyl-sn-glycero-3-phosphoglycerol (n-C14:1) + Water => Glycerophosphoglycerol + proton + tetradecenoate (n-C14:1)  (cytosol)
   Genes: ERR1022328.contigs.RAST.CDS.842

121. Lysophospholipase L1 (2-acylglycerophosphoglycerol, n-C16:0) (LPLIPAL1G160), EC 3.1.1.5
   1-Acyl-sn-glycero-3-phosphoglycerol (n-C16:0) + Water => Glycerophosphoglycerol + proton + Hexadecanoate (n-C16:0)  (cytosol)
   Genes: ERR1022328.contigs.RAST.CDS.842

122. Lysophospholipase L1 (2-acylglycerophosphoglycerol, n-C16:1) (LPLIPAL1G161), EC 3.1.1.5
   1-Acyl-sn-glycero-3-phosphoglycerol (n-C16:1) + Water => Glycerophosphoglycerol + proton + Hexadecenoate (n-C16:1)  (cytosol)
   Genes: ERR1022328.contigs.RAST.CDS.842

123. Lysophospholipase L1 (2-acylglycerophosphoglycerol, n-C18:0) (LPLIPAL1G180), EC 3.1.1.5
   1-Acyl-sn-glycero-3-phosphoglycerol (n-C18:0) + Water => Glycerophosphoglycerol + proton + octadecanoate (n-C18:0)  (cytosol)
   Genes: ERR1022328.contigs.RAST.CDS.842

124. Lysophospholipase L1 (2-acylglycerophosphoglycerol, n-C18:1) (LPLIPAL1G181), EC 3.1.1.5
   1-Acyl-sn-glycero-3-phosphoglycerol (n-C18:1) + Water => Glycerophosphoglycerol + proton + octadecenoate (n-C18:1)  (cytosol)
   Genes: ERR1022328.contigs.RAST.CDS.842

125. Lysophospholipase L2 (2-acylglycerophosphotidate, n-C12:0) (LPLIPAL2A120), EC 3.1.1.5
   2-dodecanoyl-sn-glycerol 3-phosphate + Water => laurate + Glycerol 3-phosphate + 2 proton  (cytosol)
   Genes: ERR1022328.contigs.RAST.CDS.842

126. Lysophospholipase L2 (2-acylglycerophosphotidate, n-C14:0) (LPLIPAL2A140), EC 3.1.1.5
   2-tetradecanoyl-sn-glycerol 3-phosphate + Water => Glycerol 3-phosphate + 2 proton + tetradecanoate (n-C14:0)  (cytosol)
   Genes: ERR1022328.contigs.RAST.CDS.842

127. Lysophospholipase L2 (2-acylglycerophosphotidate, n-C14:1) (LPLIPAL2A141), EC 3.1.1.5
   2-tetradec-7-enoyl-sn-glycerol 3-phosphate + Water => Glycerol 3-phosphate + 2 proton + tetradecenoate (n-C14:1)  (cytosol)
   Genes: ERR1022328.contigs.RAST.CDS.842

128. Lysophospholipase L2 (2-acylglycerophosphotidate, n-C16:0) (LPLIPAL2A160), EC 3.1.1.5
   2-hexadecanoyl-sn-glycerol 3-phosphate + Water => Glycerol 3-phosphate + 2 proton + Hexadecanoate (n-C16:0)  (cytosol)
   Genes: ERR1022328.contigs.RAST.CDS.842

129. Lysophospholipase L2 (2-acylglycerophosphotidate, n-C16:1) (LPLIPAL2A161), EC 3.1.1.5
   2-hexadec-9-enoyl-sn-glycerol 3-phosphate + Water => Glycerol 3-phosphate + 2 proton + Hexadecenoate (n-C16:1)  (cytosol)
   Genes: ERR1022328.contigs.RAST.CDS.842

130. Lysophospholipase L2 (2-acylglycerophosphotidate, n-C18:0) (LPLIPAL2A180), EC 3.1.1.5
   2-octadecanoyl-sn-glycerol 3-phosphate + Water => Glycerol 3-phosphate + 2 proton + octadecanoate (n-C18:0)  (cytosol)
   Genes: ERR1022328.contigs.RAST.CDS.842

131. Lysophospholipase L2 (2-acylglycerophosphotidate, n-C18:1) (LPLIPAL2A181), EC 3.1.1.5
   2-octadec-11-enoyl-sn-glycerol 3-phosphate + Water => Glycerol 3-phosphate + 2 proton + octadecenoate (n-C18:1)  (cytosol)
   Genes: ERR1022328.contigs.RAST.CDS.842

132. Lysophospholipase L2 (2-acylglycerophosphoethanolamine, n-C12:0) (LPLIPAL2E120), EC 3.1.1.5
   2-Acyl-sn-glycero-3-phosphoethanolamine (n-C12:0) + Water => laurate + sn-Glycero-3-phosphoethanolamine + proton  (cytosol)
   Genes: ERR1022328.contigs.RAST.CDS.842

133. Lysophospholipase L2 (2-acylglycerophosphoethanolamine, n-C14:0) (LPLIPAL2E140), EC 3.1.1.5
   2-Acyl-sn-glycero-3-phosphoethanolamine (n-C14:0) + Water => sn-Glycero-3-phosphoethanolamine + proton + tetradecanoate (n-C14:0)  (cytosol)
   Genes: ERR1022328.contigs.RAST.CDS.842

134. Lysophospholipase L2 (2-acylglycerophosphoethanolamine, n-C14:1) (LPLIPAL2E141), EC 3.1.1.5
   2-Acyl-sn-glycero-3-phosphoethanolamine (n-C14:1) + Water => sn-Glycero-3-phosphoethanolamine + proton + tetradecenoate (n-C14:1)  (cytosol)
   Genes: ERR1022328.contigs.RAST.CDS.842

135. Lysophospholipase L2 (2-acylglycerophosphoethanolamine, n-C16:0) (LPLIPAL2E160), EC 3.1.1.5
   2-Acyl-sn-glycero-3-phosphoethanolamine (n-C16:0) + Water => sn-Glycero-3-phosphoethanolamine + proton + Hexadecanoate (n-C16:0)  (cytosol)
   Genes: ERR1022328.contigs.RAST.CDS.842

136. Lysophospholipase L2 (2-acylglycerophosphoethanolamine, n-C16:1) (LPLIPAL2E161), EC 3.1.1.5
   2-Acyl-sn-glycero-3-phosphoethanolamine (n-C16:1) + Water => sn-Glycero-3-phosphoethanolamine + proton + Hexadecenoate (n-C16:1)  (cytosol)
   Genes: ERR1022328.contigs.RAST.CDS.842

137. Lysophospholipase L2 (2-acylglycerophosphoethanolamine, n-C18:0) (LPLIPAL2E180), EC 3.1.1.5
   2-Acyl-sn-glycero-3-phosphoethanolamine (n-C18:0) + Water => sn-Glycero-3-phosphoethanolamine + proton + octadecanoate (n-C18:0)  (cytosol)
   Genes: ERR1022328.contigs.RAST.CDS.842

138. Lysophospholipase L2 (2-acylglycerophosphoethanolamine, n-C18:1) (LPLIPAL2E181), EC 3.1.1.5
   2-Acyl-sn-glycero-3-phosphoethanolamine (n-C18:1) + Water => sn-Glycero-3-phosphoethanolamine + proton + octadecenoate (n-C18:1)  (cytosol)
   Genes: ERR1022328.contigs.RAST.CDS.842

139. Lysophospholipase L2 (2-acylglycerophosphoglycerol, n-C12:0) (LPLIPAL2G120), EC 3.1.1.5
   2-Acyl-sn-glycero-3-phosphoglycerol (n-C12:0) + Water => laurate + Glycerophosphoglycerol + proton  (cytosol)
   Genes: ERR1022328.contigs.RAST.CDS.842

140. Lysophospholipase L2 (2-acylglycerophosphoglycerol, n-C14:0) (LPLIPAL2G140), EC 3.1.1.5
   2-Acyl-sn-glycero-3-phosphoglycerol (n-C14:0) + Water => Glycerophosphoglycerol + proton + tetradecanoate (n-C14:0)  (cytosol)
   Genes: ERR1022328.contigs.RAST.CDS.842

141. Lysophospholipase L2 (2-acylglycerophosphoglycerol, n-C14:1) (LPLIPAL2G141), EC 3.1.1.5
   2-Acyl-sn-glycero-3-phosphoglycerol (n-C14:1) + Water => Glycerophosphoglycerol + proton + tetradecenoate (n-C14:1)  (cytosol)
   Genes: ERR1022328.contigs.RAST.CDS.842

142. Lysophospholipase L2 (2-acylglycerophosphoglycerol, n-C16:0) (LPLIPAL2G160), EC 3.1.1.5
   2-Acyl-sn-glycero-3-phosphoglycerol (n-C16:0) + Water => Glycerophosphoglycerol + proton + Hexadecanoate (n-C16:0)  (cytosol)
   Genes: ERR1022328.contigs.RAST.CDS.842

143. Lysophospholipase L2 (2-acylglycerophosphoglycerol, n-C16:1) (LPLIPAL2G161), EC 3.1.1.5
   2-Acyl-sn-glycero-3-phosphoglycerol (n-C16:1) + Water => Glycerophosphoglycerol + proton + Hexadecenoate (n-C16:1)  (cytosol)
   Genes: ERR1022328.contigs.RAST.CDS.842

144. Lysophospholipase L2 (2-acylglycerophosphoglycerol, n-C18:0) (LPLIPAL2G180), EC 3.1.1.5
   2-Acyl-sn-glycero-3-phosphoglycerol (n-C18:0) + Water => Glycerophosphoglycerol + proton + octadecanoate (n-C18:0)  (cytosol)
   Genes: ERR1022328.contigs.RAST.CDS.842

145. Lysophospholipase L2 (2-acylglycerophosphoglycerol, n-C18:1) (LPLIPAL2G181), EC 3.1.1.5
   2-Acyl-sn-glycero-3-phosphoglycerol (n-C18:1) + Water => Glycerophosphoglycerol + proton + octadecenoate (n-C18:1)  (cytosol)
   Genes: ERR1022328.contigs.RAST.CDS.842